SRR9220267.asm1 (Gibbons-Lab/2021_microbiome_course_data): Inorganic Ion Transport and Metabolism
Organism: an organism or community that the file does not name
105 reactions and 117 genes.
The model file names no subsystems; reactions are grouped by the subsystem or pathway that their identifiers have in BiGG, VMH, KEGG or MetaCyc, so a group may be only a fragment of its pathway.

1. Arsenate reductase (ASR), EC 1.20.4.1
   Arsenate + 2 Reduced glutathione + 2 H+ → Arsenite + Oxidized glutathione + H2O  (cytosol)
   Genes: k141_162_38 or (k141_180_179 and k141_243_82)
   MetaNetX MNXR96113

2. Calcium (Ca+2) transport out via proton antiport (periplasm) (CA2t3pp)
   Calcium [cytosol] + H+ [periplasm] → Calcium [periplasm] + H+ [cytosol]
   Genes: k141_48_20
   MetaNetX MNXR96437

3. Calcium / sodium antiporter (1:1) (CAt6pp)
   Calcium [cytosol] + Sodium [periplasm] ⇌ Calcium [periplasm] + Sodium [cytosol]
   Genes: k141_68_27
   Rhea 29255, 29256; MetaNetX MNXR96460

4. Coprogen(Fe(III)) reductase (CPGNR2)
   2 Coprogen + Reduced FMN → 2 Coprogen unloaded (no Fe(III)) + 2 Fe2+ + FMN C17H19N4O9P + 2 H+  (cytosol)
   MetaNetX MNXR96869

5. Coprogen unloaded secretion (CPGNUtpp)
   Coprogen unloaded (no Fe(III)) [cytosol] + H+ [periplasm] → Coprogen unloaded (no Fe(III)) [periplasm] + H+ [cytosol]
   MetaNetX MNXR96872

6. Coprogen unloaded secretion (extracellular) (CPGNUtex)
   Coprogen unloaded (no Fe(III)) [periplasm] + H+ [periplasm] → Coprogen unloaded (no Fe(III)) [extracellular space] + H+ [cytosol]
   MetaNetX MNXR96871

7. Iron (Fe+2) transport out via proton antiport (periplasm) (FE2t3pp)
   Fe2+ [cytosol] + H+ [periplasm] → Fe2+ [periplasm] + H+ [cytosol]
   Genes: k141_5_16
   Rhea 29439, 29440; MetaNetX MNXR99506

8. Iron (II) transport via ABC system (periplasm) (FE2abcpp)
   ATP [cytosol] + Fe2+ [periplasm] + H2O [cytosol] → ADP [cytosol] + Fe2+ [cytosol] + H+ [cytosol] + Phosphate [cytosol]
   Genes: k141_180_68 or (k141_263_3 and k141_263_4 and k141_263_5 and k141_263_6)
   MetaNetX MNXR99504

9. Iron (II) transport in via proton symport (periplasm) (FE2t2pp)
   Fe2+ [periplasm] + H+ [periplasm] → Fe2+ [cytosol] + H+ [cytosol]
   Genes: k141_170_16
   Rhea 29579, 29580; MetaNetX MNXR99501

10. Iron (+2) transport in via permease (no H+) (FE2tpp)
   Fe2+ [periplasm] → Fe2+ [cytosol]
   Genes: k141_52_34
   Rhea 28486, 28487; MetaNetX MNXR99505

11. Ferroxidase (FEROpp), EC 1.16.3.1
   4 Fe2+ + 4 H+ + O2 → 4 Iron (Fe3+) + 2 H2O  (periplasm)
   Genes: k141_167_3 or k141_251_14
   Rhea 11148, 11149; KEGG R00078; MetaNetX MNXR99561

12. Iron (III) transport via ABC system (periplasm to cytoplasm) (FE3abcpp), EC 3.6.3.30
   ATP [cytosol] + Iron (Fe3+) [periplasm] + H2O [cytosol] → ADP [cytosol] + Iron (Fe3+) [cytosol] + H+ [cytosol] + Phosphate [cytosol]
   Genes: k141_106_65 or (k141_106_65 and k141_137_31) or (k141_157_20 and k141_294_19) or (k141_294_19 and k141_302_43)
   Rhea 12332, 12333; MetaNetX MNXR99525

13. Cuprous Oxidase (Cu+1) (CU1Opp), EC 1.16.3
   4 Cu+ + 4 H+ + O2 → 4 Copper + 2 H2O  (periplasm)
   Genes: k141_251_14
   Rhea 30083, 30084; MetaNetX MNXR96948

14. Copper transport in via permease (no H+) (CU2tpp)
   Copper [periplasm] → Copper [cytosol]
   Genes: k141_52_34
   Rhea 28703, 28704; MetaNetX MNXR96951

15. Copper (Cu+2) ABC transporter (periplasm) (CU2abcpp), EC 3.6.3.4
   ATP [cytosol] + Copper [cytosol] + H2O [cytosol] → ADP [cytosol] + Copper [periplasm] + H+ [cytosol] + Phosphate [cytosol]
   Genes: k141_180_128 or k141_250_33
   Rhea 10376, 10377; MetaNetX MNXR96950

16. Cyanide sulfurtransferase (periplasmic) (CYANSTpp), EC 2.8.1.1
   Hydrogen cyanide + Thiosulfate → H+ + Sulfite + Thiocyanate  (periplasm)
   Genes: k141_106_66 or k141_268_59
   Rhea 16881, 16882; KEGG R01931; MetaNetX MNXR138187

17. 23dhbsz3  Fe III import (DHBSZ3FEtonex)
   2-3-dihydroxybenzoylserine trimer-Fe-III [extracellular space] + H+ [periplasm] → 2-3-dihydroxybenzoylserine trimer-Fe-III [periplasm] + H+ [cytosol]
   Genes: (k141_144_18 and k141_144_19 and k141_169_8 and k141_219_45) or (k141_144_18 and k141_144_19 and k141_169_8 and k141_233_22)
   MetaNetX MNXR97373

18. 23dhbsz3 Fe III transport via ABC system periplasm (DHBSZ3FEabcpp)
   ATP [cytosol] + 2-3-dihydroxybenzoylserine trimer-Fe-III [periplasm] + H2O [cytosol] → ADP [cytosol] + 2-3-dihydroxybenzoylserine trimer-Fe-III [cytosol] + H+ [cytosol] + Phosphate [cytosol]
   Genes: k141_219_36 and k141_219_38 and k141_219_39 and k141_219_40
   MetaNetX MNXR97371

19. Fe(III)-(2,3-dihydroxybenzoylserine)3 reductase via NADPH (FE3DHBZS3R)
   2 2-3-dihydroxybenzoylserine trimer-Fe-III + Nicotinamide adenine dinucleotide phosphate - reduced → 2 2-3-dihydroxybenzoylserine trimer + 2 Fe2+ + 3 H+ + Nicotinamide adenine dinucleotide phosphate  (cytosol)
   Genes: k141_52_9

20. 23DHBS polymer hydrolase (DHBZS3H)
   2-3-dihydroxybenzoylserine trimer + H2O → 2-3-dihydroxybenzoylserine dimer + 2,3-dihydroxybenzoylserine + H+  (cytosol)
   Genes: k141_219_44
   MetaNetX MNXR97376

21. 23DHBS polymer hydrolase (DHBZS2H)
   2-3-dihydroxybenzoylserine dimer + H2O → 2 2,3-dihydroxybenzoylserine + H+  (cytosol)
   Genes: k141_219_44
   MetaNetX MNXR97375

22. Fe3dhbzs3 Fe III reduction and offloading (FEDHBZS3R1)
   Flavin adenine dinucleotide reduced + 2 2-3-dihydroxybenzoylserine trimer-Fe-III → 2 2-3-dihydroxybenzoylserine trimer + Flavin adenine dinucleotide oxidized + 2 Fe2+ + 4 H+  (cytosol)
   Genes: k141_219_44
   MetaNetX MNXR99539

23. Fe3dhbzs3 Fe III reduction and offloading (FEDHBZS3R2)
   2 2-3-dihydroxybenzoylserine trimer-Fe-III + Reduced FMN → 2 2-3-dihydroxybenzoylserine trimer + 2 Fe2+ + FMN C17H19N4O9P + 4 H+  (cytosol)
   Genes: k141_219_44
   MetaNetX MNXR99540

24. Fe3dhbzs3 Fe III reduction and offloading (FEDHBZS3R3)
   2 2-3-dihydroxybenzoylserine trimer-Fe-III + Reduced riboflavin → 2 2-3-dihydroxybenzoylserine trimer + 2 Fe2+ + 4 H+ + Riboflavin C17H20N4O6  (cytosol)
   Genes: k141_219_44
   MetaNetX MNXR99541

25. FMNH2-dependent monooxygenase (FDMO), EC 1.14.14.5
   Reduced FMN + Isethionic acid + O2 → FMN C17H19N4O9P + Glycolaldehyde + H2O + H+ + Sulfite  (cytosol)
   Genes: k141_23_27
   Rhea 29715, 29716; MetaNetX MNXR99485

26. FMNH2-dependent monooxygenase (methanesulfonate) (FDMO2), EC 1.14.14.34, 1.14.14.5
   Reduced FMN + Methanesulfonate + O2 → Formaldehyde + FMN C17H19N4O9P + H2O + H+ + Sulfite  (cytosol)
   Genes: k141_23_27
   Rhea 29307, 29308; KEGG R10206; MetaNetX MNXR99487

27. FMNH2-dependent monooxygenase (ethanesulfonate) (FDMO3)
   Ethanesulfonate + Reduced FMN + O2 → Acetaldehyde + FMN C17H19N4O9P + H2O + H+ + Sulfite  (cytosol)
   Genes: k141_23_27
   Rhea 29727, 29728; MetaNetX MNXR99489

28. FMNH2-dependent monooxygenase (butanesulfonate) (FDMO4), EC 1.14.14.5
   Butanesulfonate + Reduced FMN + O2 → Butanal + FMN C17H19N4O9P + H2O + H+ + Sulfite  (cytosol)
   Genes: k141_23_27
   MetaNetX MNXR99491

29. FMNH2-dependent monooxygenase (sulfoacetate) (FDMO6)
   Reduced FMN + O2 + Sulfoacetate → FMN C17H19N4O9P + Glyoxylate + H2O + H+ + Sulfite  (cytosol)
   Genes: k141_23_27
   Rhea 29311, 29312; MetaNetX MNXR99495

30. Ferric-dicitrate reductase via nadph (FE3DCITR5)
   2 Fe(III)dicitrate + Nicotinamide adenine dinucleotide phosphate - reduced → 4 Citrate + 2 Fe2+ + H+ + Nicotinamide adenine dinucleotide phosphate  (cytosol)
   Genes: k141_52_9

31. Iron transport from ferric-dicitrate via ABC system (periplasm) (FE3DCITabcpp)
   ATP [cytosol] + Fe(III)dicitrate [periplasm] + H2O [cytosol] → ADP [cytosol] + 2 Citrate [cytosol] + Iron (Fe3+) [cytosol] + H+ [cytosol] + Phosphate [cytosol]
   Genes: k141_32_18 or (k141_22_33 and k141_22_34) or (k141_32_18 and k141_32_19 and k141_32_20) or (k141_98_4 and k141_98_5 and k141_98_6 and k141_98_7)
   MetaNetX MNXR99508

32. Ferric 2,3-dihydroxybenzoylserine transport via ABC system (periplasm) (FE3DHBZSabcpp)
   ATP [cytosol] + Ferric 2,3-dihydroxybenzoylserine [periplasm] + H2O [cytosol] → ADP [cytosol] + Ferric 2,3-dihydroxybenzoylserine [cytosol] + H+ [cytosol] + Phosphate [cytosol]
   Genes: k141_219_36 and k141_219_38 and k141_219_39 and k141_219_40
   MetaNetX MNXR99511

33. Release of Fe(III) from ferric 2,3-dihydroxybenzoylserine (FE3DHBZR)
   Ferric 2,3-dihydroxybenzoylserine → 2,3-dihydroxybenzoylserine + Iron (Fe3+)  (cytosol)
   MetaNetX MNXR99510

34. Ferric-dicitrate transport via ABC system (periplasm) (FE3HOXabcpp)
   ATP [cytosol] + Fe(III)hydroxamate [periplasm] + H2O [cytosol] → ADP [cytosol] + Fe(III)hydroxamate [cytosol] + H+ [cytosol] + Phosphate [cytosol]
   Genes: k141_32_18 and k141_32_19 and k141_32_20
   MetaNetX MNXR99519

35. Fe(III)hydroxamate reductase (FE3HOXR2)
   2 Fe(III)hydroxamate + Reduced FMN → 2 Fe2+ + 2 Fe(III)hydoxamate, unloaded + FMN C17H19N4O9P + 2 H+  (cytosol)
   MetaNetX MNXR99515

36. Fe(III)hydroxamate unloaded secretion (FE3HOXUtex)
   Fe(III)hydoxamate, unloaded [cytosol] + H+ [periplasm] → Fe(III)hydoxamate, unloaded [periplasm] + H+ [cytosol]
   MetaNetX MNXR99517

37. Fe(III)hydroxamate unloaded secretion (extracellular) (FE3HOXUtpp)
   Fe(III)hydoxamate, unloaded [periplasm] + H+ [periplasm] → Fe(III)hydoxamate, unloaded [extracellular space] + H+ [cytosol]
   MetaNetX MNXR99518

38. Fe-enterobactin transport via ABC system (periplasm) (FEENTERabcpp), EC 3.6.3.34
   ATP [cytosol] + Fe-enterobactin [periplasm] + H2O [cytosol] → ADP [cytosol] + Fe-enterobactin [cytosol] + H+ [cytosol] + Phosphate [cytosol]
   Genes: k141_219_36 and k141_219_38 and k141_219_39 and k141_219_40
   MetaNetX MNXR99546

39. Enterochelin Esterase (Fe containing) (ENTERES2)
   Fe-enterobactin + 3 H2O → 3 2,3-dihydroxybenzoylserine + Iron (Fe3+) + 2 H+  (cytosol)
   Genes: k141_219_44
   Rhea 30111, 30112; MetaNetX MNXR97935

40. Enterochelin Esterase (Fe containing) (FEENTERES)
   Fe-enterobactin + H2O + H+ → 2-3-dihydroxybenzoylserine trimer-Fe-III  (cytosol)
   Genes: k141_219_44

41. Fe-enterobactin reduction (Fe(III)-unloading) (FEENTERR1)
   Flavin adenine dinucleotide reduced + 2 Fe-enterobactin → 2 Enterochelin + Flavin adenine dinucleotide oxidized + 2 Fe2+ + 2 H+  (cytosol)
   Genes: k141_219_44
   MetaNetX MNXR99543

42. Enterochelin Esterase (ENTERES), EC 3.1.1
   Enterochelin + 3 H2O → 3 2,3-dihydroxybenzoylserine + 2 H+  (cytosol)
   Genes: k141_219_44
   Rhea 28018, 28019; MetaNetX MNXR97934

43. Enterobactin hydrolase (ENTERH)
   Enterochelin + H2O → 2-3-dihydroxybenzoylserine trimer  (cytosol)
   Genes: k141_219_44
   MetaNetX MNXR97938

44. Fe-enterobactin reduction (Fe(III)-unloading) (FEENTERR2)
   2 Fe-enterobactin + Reduced FMN → 2 Enterochelin + 2 Fe2+ + FMN C17H19N4O9P + 2 H+  (cytosol)
   Genes: k141_219_44
   MetaNetX MNXR99544

45. Fe-enterobactin reduction (Fe(III)-unloading) (FEENTERR3)
   2 Fe-enterobactin + Reduced riboflavin → 2 Enterochelin + 2 Fe2+ + 2 H+ + Riboflavin C17H20N4O6  (cytosol)
   Genes: k141_219_44
   MetaNetX MNXR99545

46. Fe-enterobactin reduction via nadph (FEENTERR4)
   2 Fe-enterobactin + Nicotinamide adenine dinucleotide phosphate - reduced → 2 Enterochelin + 2 Fe2+ + H+ + Nicotinamide adenine dinucleotide phosphate  (cytosol)
   Genes: k141_52_9

47. Enterochelin transport (secretion periplasm) (FEENTERtex)
   Enterochelin [periplasm] + H+ [periplasm] → Enterochelin [extracellular space] + H+ [cytosol]
   Genes: k141_52_41
   MetaNetX MNXR99548

48. Ferroxamine transport via ABC system (periplasm) (FEOXAMabcpp)
   ATP [cytosol] + Generic ferrioxamine-Fe-III [periplasm] + H2O [cytosol] → ADP [cytosol] + Generic ferrioxamine-Fe-III [cytosol] + H+ [cytosol] + Phosphate [cytosol]
   Genes: k141_32_18 or (k141_22_33 and k141_22_34) or (k141_32_18 and k141_32_19 and k141_32_20)
   MetaNetX MNXR143100

49. Ferroxamine reductase (FEOXAMR1)
   Flavin adenine dinucleotide reduced + 2 Generic ferrioxamine-Fe-III → Flavin adenine dinucleotide oxidized + 2 Fe2+ + 2 Ferroxamine minus Fe(3) + 2 H+  (cytosol)
   Genes: k141_107_89 or k141_157_45
   MetaNetX MNXR143097

50. Ferroxamine (minus Fe3) secretion (to periplasm) (FEOXAMUtpp)
   Ferroxamine minus Fe(3) [cytosol] + H+ [periplasm] → Ferroxamine minus Fe(3) [periplasm] + H+ [cytosol]
   MetaNetX MNXR99555

51. Ferroxamine (minus Fe3) secretion (to extracellular) (FEOXAMUtex)
   Ferroxamine minus Fe(3) [periplasm] + H+ [periplasm] → Ferroxamine minus Fe(3) [extracellular space] + H+ [cytosol]
   MetaNetX MNXR99554

52. Ferroxamine reductase (FEOXAMR2)
   2 Generic ferrioxamine-Fe-III + Reduced FMN → 2 Fe2+ + 2 Ferroxamine minus Fe(3) + FMN C17H19N4O9P + 2 H+  (cytosol)
   Genes: k141_107_89 or k141_157_45
   MetaNetX MNXR143098

53. Ferroxamine reductase (FEOXAMR3)
   2 Generic ferrioxamine-Fe-III + Reduced riboflavin → 2 Fe2+ + 2 Ferroxamine minus Fe(3) + 2 H+ + Riboflavin C17H20N4O6  (cytosol)
   Genes: k141_107_89 or k141_157_45
   MetaNetX MNXR143099

54. Mercury (Hg+2) ABC transporter (periplasm) (HG2abcpp)
   ATP [cytosol] + H2O [cytosol] + Mercury charged 2 [cytosol] → ADP [cytosol] + H+ [cytosol] + Mercury charged 2 [periplasm] + Phosphate [cytosol]
   Genes: k141_180_128
   MetaNetX MNXR100623

55. Mercury (Hg+2) transport out via proton antiport (periplasm) (HG2t3pp)
   H+ [periplasm] + Mercury charged 2 [cytosol] → H+ [cytosol] + Mercury charged 2 [periplasm]
   Genes: k141_5_16
   MetaNetX MNXR100624

56. Magnesium (+2) transport in via diffusion (MG2tpp)
   Magnesium [periplasm] → Magnesium [cytosol]
   Genes: k141_107_50 or k141_268_85
   Rhea 29827, 29828; MetaNetX MNXR101507

57. Magnesium (Mg+2) ABC transporter (ubtake, periplasm) (MG2uabcpp), EC 3.6.3.2
   ATP [cytosol] + H2O [cytosol] + Magnesium [periplasm] → ADP [cytosol] + H+ [cytosol] + Magnesium [cytosol] + Phosphate [cytosol]
   Genes: k141_168_12 or k141_234_9
   Rhea 10260, 10261; MetaNetX MNXR101505

58. Molybdate transport via ABC system (periplasm) (MOBDabcpp), EC 3.6.3.29
   ATP [cytosol] + H2O [cytosol] + Molybdate [periplasm] → ADP [cytosol] + H+ [cytosol] + Molybdate [cytosol] + Phosphate [cytosol]
   Genes: k141_246_118 or (k141_246_117 and k141_246_118) or (k141_246_117 and k141_246_118 and k141_246_119) or (k141_294_19 and k141_294_20 and k141_294_21) or (k141_294_19 and k141_294_20 and k141_294_21 and k141_294_22) or (k141_294_19 and k141_294_20 and k141_294_21 and k141_5_19)
   Rhea 22020, 22021; MetaNetX MNXR101689

59. Nitrious oxide transport (diffusion) (N2Otpp)
   Nitrous oxide [periplasm] ⇌ Nitrous oxide [cytosol]
   Genes: none (spontaneous)
   MetaNetX MNXR101797

60. Sodium proton antiporter (H:NA is 1.5) (periplasm) (NAt3_1p5pp)
   3 H+ [periplasm] + 2 Sodium [cytosol] → 3 H+ [cytosol] + 2 Sodium [periplasm]
   Genes: k141_22_18
   Rhea 29247, 29248; MetaNetX MNXR101914

61. Sodium proton antiporter (H:NA is 2) (periplasm) (NAt3_2pp)
   2 H+ [periplasm] + Sodium [cytosol] → 2 H+ [cytosol] + Sodium [periplasm]
   Genes: k141_302_95
   Rhea 29251, 29252; MetaNetX MNXR101915

62. Sodium transport out via proton antiport (cytoplasm to periplasm) (NAt3pp)
   H+ [periplasm] + Sodium [cytosol] → H+ [cytosol] + Sodium [periplasm]
   Genes: k141_180_13 or k141_22_25 or k141_246_35 or k141_252_2 or k141_48_20 or k141_81_13
   Rhea 29419, 29420; MetaNetX MNXR101803

63. Ammonia reversible transport (periplasm) (NH4tpp)
   Ammonium [periplasm] ⇌ Ammonium [cytosol]
   Genes: k141_260_10 (can also be spontaneous)
   Rhea 28747, 28748; MetaNetX MNXR101950

64. NO transport (diffusion) (NOtpp)
   Nitric oxide [periplasm] ⇌ Nitric oxide [cytosol]
   Genes: none (spontaneous)
   MetaNetX MNXR101998

65. O2 transport via diffusion (periplasm) (O2tpp)
   O2 [periplasm] ⇌ O2 [cytosol]
   Genes: none (spontaneous)
   MetaNetX MNXR102090

66. Phosphate reversible transport via symport (periplasm) (PIt2rpp)
   H+ [periplasm] + Phosphate [periplasm] → H+ [cytosol] + Phosphate [cytosol]
   Genes: k141_144_2 or k141_180_158
   Rhea 29939, 29940; MetaNetX MNXR102872

67. Phosphate export via facillated diffusion (periplasm) (PItpp)
   Phosphate [cytosol] → Phosphate [periplasm]
   Genes: k141_45_9

68. Phosphate transport via ABC system (uptake, periplasm) (PIuabcpp), EC 3.6.3.27
   ATP [cytosol] + H2O [cytosol] + Phosphate [periplasm] → ADP [cytosol] + H+ [cytosol] + 2 Phosphate [cytosol]
   Genes: (k141_256_24 and k141_256_25 and k141_256_26) or (k141_256_23 and k141_256_24 and k141_256_25 and k141_256_26) or (k141_180_86 and k141_256_23 and k141_256_24 and k141_256_25 and k141_256_26)
   Rhea 24440, 24441; MetaNetX MNXR102870

69. Salmochelin S4 Fe III transport via ABC system periplasm (SALCHS4FEabcpp)
   ATP [cytosol] + H2O [cytosol] + Salmochelin-S4-Fe-III [periplasm] → ADP [cytosol] + H+ [cytosol] + Phosphate [cytosol] + Salmochelin-S4-Fe-III [cytosol]
   Genes: k141_219_36 and k141_219_38 and k141_219_39 and k141_219_40
   MetaNetX MNXR104256

70. Salmochelin S4 Fe III reduction Fe III unloading (SALCHS4FER2)
   Reduced FMN + 2 Salmochelin-S4-Fe-III → 2 Fe2+ + FMN C17H19N4O9P + 4 H+ + 2 Salmochelin-S4  (cytosol)
   MetaNetX MNXR104254

71. Salmochelin S4 transport secretion periplasm (SALCHS4tex)
   H+ [periplasm] + Salmochelin-S4 [periplasm] → H+ [cytosol] + Salmochelin-S4 [extracellular space]
   MetaNetX MNXR104261

72. Selenite transport via diffusion, cytosol (SELTt)
   Selenite [extracellular space] ⇌ Selenite [cytosol]
   Rhea 34891, 34892; MetaNetX MNXR104325

73. Selenatenate transport via ABC system (periplasm) (SELabcpp)
   ATP [cytosol] + H2O [cytosol] + Selenate [periplasm] → ADP [cytosol] + H+ [cytosol] + Phosphate [cytosol] + Selenate [cytosol]
   Genes: (k141_23_25 and k141_23_26 and k141_23_28) or (k141_244_20 and k141_244_21 and k141_244_22) or (k141_294_19 and k141_294_21 and k141_5_19) or (k141_294_19 and k141_294_20 and k141_294_21 and k141_294_22) or (k141_294_19 and k141_294_20 and k141_294_21 and k141_5_19)

74. Selenate reductase (SELR)
   Menaquinol 8 + Selenate → H2O + Menaquinone 8 + Selenite  (cytosol)
   Genes: k141_262_5 or (k141_151_22 and k141_151_23) or (k141_151_22 and k141_151_23 and k141_151_24 and k141_151_25)
   Rhea 34939, 34940; MetaNetX MNXR104323

75. Selenate transport via proton symport (periplasm) (SELtpp)
   2 H+ [periplasm] + Selenate [periplasm] → 2 H+ [cytosol] + Selenate [cytosol]
   Genes: k141_294_19 and k141_294_20 and k141_294_21 and k141_294_22
   MetaNetX MNXR104328

76. Selenite ABC transporter (periplasm) (SLNTabcpp)
   ATP [cytosol] + H2O [cytosol] + Selenite [periplasm] → ADP [cytosol] + H+ [cytosol] + Phosphate [cytosol] + Selenite [cytosol]
   Genes: (k141_294_19 and k141_294_20 and k141_294_21 and k141_294_22) or (k141_294_19 and k141_294_20 and k141_294_21 and k141_5_19)

77. Selenite transport via proton symport (periplasm) (SLNTtpp)
   H+ [periplasm] + Selenite [periplasm] → H+ [cytosol] + Selenite [cytosol]
   Genes: k141_294_19 and k141_294_20 and k141_294_21 and k141_294_22
   MetaNetX MNXR104445

78. Sulfate transport in via proton symport (periplasm to cytoplasm) (SO4t2pp)
   H+ [periplasm] + Sulfate [periplasm] → H+ [cytosol] + Sulfate [cytosol]
   Genes: k141_100_11 or k141_294_11
   Rhea 28574, 28575; MetaNetX MNXR104466

79. Sulfate transport via ABC system (periplasm) (SULabcpp), EC 3.6.3.25
   ATP [cytosol] + H2O [cytosol] + Sulfate [periplasm] → ADP [cytosol] + H+ [cytosol] + Phosphate [cytosol] + Sulfate [cytosol]
   Genes: (k141_246_117 and k141_246_118 and k141_246_119) or (k141_294_19 and k141_294_20 and k141_294_21) or (k141_294_19 and k141_294_20 and k141_294_21 and k141_294_22) or (k141_294_19 and k141_294_20 and k141_294_21 and k141_5_19)
   Rhea 10192, 10193; MetaNetX MNXR104655

80. Thiosulfate transport via ABC system (periplasm) (TSULabcpp), EC 3.6.3.25
   ATP [cytosol] + H2O [cytosol] + Thiosulfate [periplasm] → ADP [cytosol] + H+ [cytosol] + Phosphate [cytosol] + Thiosulfate [cytosol]
   Genes: (k141_294_19 and k141_294_20 and k141_294_21) or (k141_294_19 and k141_294_20 and k141_294_21 and k141_294_22) or (k141_294_19 and k141_294_20 and k141_294_21 and k141_5_19)
   Rhea 29871, 29872; MetaNetX MNXR104964

81. Cadmium (Cd+2) ABC transporter (periplasm) (CD2abcpp), EC 3.6.3.3, 3.6.3.46
   ATP [cytosol] + Cadmium [cytosol] + H2O [cytosol] → ADP [cytosol] + Cadmium [periplasm] + H+ [cytosol] + Phosphate [cytosol]
   Genes: k141_180_128
   Rhea 12132, 12133; MetaNetX MNXR96495

82. Cadmium (+2) transport in via permease (no H+) (CD2tpp)
   Cadmium [periplasm] → Cadmium [cytosol]
   Genes: k141_52_34
   Rhea 28707, 28708; MetaNetX MNXR96499

83. Cadmium (Cd+2) transport out via proton antiport (periplasm) (CD2t3pp)
   Cadmium [cytosol] + H+ [periplasm] → Cadmium [periplasm] + H+ [cytosol]
   Genes: k141_246_130 or k141_5_16
   Rhea 28739, 28740; MetaNetX MNXR96497

84. Chloride transport out via proton antiport (2:1) (periplasm) (CLt3_2pp)
   2 Chloride [cytosol] + H+ [periplasm] → 2 Chloride [periplasm] + H+ [cytosol]
   Genes: k141_151_20 or k141_32_22
   Rhea 29567, 29568; MetaNetX MNXR96796

85. Chloride ion transport in via diffusion (periplasm) (CLtipp)
   Chloride [periplasm] → Chloride [cytosol]
   Genes: k141_151_20

86. Cobalt (Co+2) ABC transporter (periplasm) (COBALT2abcpp)
   ATP [cytosol] + Co2+ [cytosol] + H2O [cytosol] → ADP [cytosol] + Co2+ [periplasm] + H+ [cytosol] + Phosphate [cytosol]
   Genes: k141_180_128 or (k141_253_14 and k141_261_10)
   Rhea 32779, 32780; MetaNetX MNXR96819

87. Cobalt transport in via permease (no H+) (COBALT2tpp)
   Co2+ [periplasm] → Co2+ [cytosol]
   Genes: k141_107_50 or k141_268_85 or k141_52_34
   Rhea 28578, 28579; MetaNetX MNXR96821

88. Cobalt (Co+2) transport out via proton antiport (periplasm) (COBALT2t3pp)
   Co2+ [cytosol] + H+ [periplasm] → Co2+ [periplasm] + H+ [cytosol]
   Genes: k141_246_130 or k141_5_16
   MetaNetX MNXR96820

89. Cobalt II transport via ABC system periplasm I (Cobalt2abcppI)
   ATP [cytosol] + Co2+ [periplasm] + H2O [cytosol] → ADP [cytosol] + Co2+ [cytosol] + H+ [cytosol] + Phosphate [cytosol]
   Genes: k141_153_10 or k141_261_10 or (k141_253_14 and k141_261_10)
   Rhea 32779, 32780; MetaNetX MNXR96862

90. Potassium ABC transporter (periplasm) (Kabcpp), EC 3.6.3.10, 3.6.3.12
   ATP [cytosol] + H2O [cytosol] + Potassium [periplasm] → ADP [cytosol] + H+ [cytosol] + Potassium [cytosol] + Phosphate [cytosol]
   Genes: (k141_274_48 and k141_274_49 and k141_274_50) or (k141_274_47 and k141_274_48 and k141_274_49 and k141_274_50)
   Rhea 16777, 16778; MetaNetX MNXR100657

91. Potassium transport out via proton antiport (periplasm) (Kt3pp)
   H+ [periplasm] + Potassium [cytosol] → H+ [cytosol] + Potassium [periplasm]
   Genes: k141_153_90 or k141_180_13 or k141_22_25 or k141_246_35 or k141_252_2 or k141_302_64 or k141_48_20
   Rhea 29467, 29468; MetaNetX MNXR100939

92. Potassium transport in via proton symport (periplasm) (Kt2pp)
   H+ [periplasm] + Potassium [periplasm] → H+ [cytosol] + Potassium [cytosol]
   Genes: k141_167_37 or k141_19_36 or k141_97_1 or (k141_107_94 and k141_167_37) or (k141_167_37 and k141_268_42) or (k141_107_94 and k141_167_37 and k141_268_42)
   Rhea 28490, 28491; MetaNetX MNXR100951

93. Manganese (Mn+2) transport out via proton antiport (periplasm) (MN2t3pp)
   H+ [periplasm] + Manganese [cytosol] → H+ [cytosol] + Manganese [periplasm]
   Genes: k141_246_130 or k141_5_16
   MetaNetX MNXR101669

94. Manganese transport in via permease (no H+) (MN2tpp)
   Manganese [periplasm] → Manganese [cytosol]
   Genes: k141_52_34
   Rhea 28699, 28700; MetaNetX MNXR101670

95. Manganese Mn2 transport via ABC system periplasm (MNabc_1), EC 3.6.3.35
   ATP [cytosol] + H2O [cytosol] + Manganese [periplasm] → ADP [cytosol] + H+ [cytosol] + Manganese [cytosol] + Phosphate [cytosol]
   Genes: k141_106_166 or (k141_106_166 and k141_106_167) or (k141_263_3 and k141_263_4 and k141_263_5) or (k141_263_3 and k141_263_4 and k141_263_5 and k141_263_6)
   Rhea 17365, 17366; MetaNetX MNXR101680

96. Nickle (Ni+2) ABC transporter (periplasm) (NI2abcpp), EC 3.6.3.24
   ATP [cytosol] + H2O [cytosol] + Nickel [cytosol] → ADP [cytosol] + H+ [cytosol] + Nickel [periplasm] + Phosphate [cytosol]
   Genes: k141_180_128 or k141_180_139 or k141_180_140
   Rhea 15557, 15558; MetaNetX MNXR101955

97. Nickel (+2) transport in via permease (no H+) (NI2tpp)
   Nickel [periplasm] → Nickel [cytosol]
   Genes: k141_107_50 or k141_268_85
   Rhea 29831, 29832; MetaNetX MNXR101958

98. Nickle (Ni+2) transport out via proton antiport (periplasm) (NI2t3pp)
   H+ [periplasm] + Nickel [cytosol] → H+ [cytosol] + Nickel [periplasm]
   Genes: k141_246_130 or k141_5_16
   MetaNetX MNXR101956

99. Nickel transport via ABC system (uptake, periplasm) (NI2uabcpp), EC 3.6.3.24
   ATP [cytosol] + H2O [cytosol] + Nickel [periplasm] → ADP [cytosol] + H+ [cytosol] + Nickel [cytosol] + Phosphate [cytosol]
   Genes: k141_180_136 or k141_234_9 or (k141_253_14 and k141_261_10) or (k141_180_136 and k141_180_137 and k141_180_138 and k141_180_139 and k141_180_140)
   Rhea 15557, 15558; MetaNetX MNXR101959

100. Nitrite transport in via proton symport, reversible (periplasm) (NO2t2rpp)
   H+ [periplasm] + Nitrite [periplasm] → H+ [cytosol] + Nitrite [cytosol]
   Genes: k141_129_13 or k141_139_5 or k141_180_30 or k141_48_12
   MetaNetX MNXR101984

101. Nitrate transport in via nitrite antiport (periplasm) (NO3t7pp)
   Nitrite [cytosol] + Nitrate [periplasm] → Nitrite [periplasm] + Nitrate [cytosol]
   Genes: k141_139_5 or k141_48_12
   Rhea 28743, 28744; MetaNetX MNXR101995

102. Zinc (Zn+2) ABC transporter, efflux (periplasm) (ZN2abcpp), EC 3.6.3.5
   ATP [cytosol] + H2O [cytosol] + Zinc [cytosol] → ADP [cytosol] + H+ [cytosol] + Phosphate [cytosol] + Zinc [periplasm]
   Genes: k141_180_128
   Rhea 20621, 20622; MetaNetX MNXR105277

103. Zinc transport in via permease (no H+) (ZN2tpp)
   Zinc [periplasm] → Zinc [cytosol]
   Genes: k141_52_34
   Rhea 29351, 29352; MetaNetX MNXR105280

104. Zinc (Zn+2) transport out via proton antiport (periplasm) (ZN2t3pp)
   H+ [periplasm] + Zinc [cytosol] → H+ [cytosol] + Zinc [periplasm]
   Genes: k141_246_130 or k141_5_16
   Rhea 28839, 28840; MetaNetX MNXR105278

105. Zinc (Zn+2) transport via ABC system (periplasm) (ZNabcpp), EC 3.6.3.5
   ATP [cytosol] + H2O [cytosol] + Zinc [periplasm] → ADP [cytosol] + H+ [cytosol] + Phosphate [cytosol] + Zinc [cytosol]
   Genes: k141_106_166 or (k141_106_165 and k141_106_167) or (k141_106_166 and k141_106_167) or (k141_106_165 and k141_106_166 and k141_106_167)
   Rhea 29795, 29796; MetaNetX MNXR105281